A KEGG organism pathway
Organism: Bacillus cereus B4264 (Prokaryotes > Bacteria > Bacilli > Bacillus)
Derived from the reference map by orthology, which does not show that the pathway is active here.

## Genes
BCB4264_A5322: glycosyltransferase, group 4 family [K02851; EC 2.7.8.33, 2.7.8.35]

Name of this pathway: O-Antigen repeat unit biosynthesis - Bacillus cereus B4264
KEGG pathway bcb00542
Class: Metabolism > Glycan biosynthesis and metabolism

O-antigen is a repetitive glycan polymer synthesized as the most variable part in the lipopolysaccharide (LPS) biosynthesis (map00541). Structural diversity of O-antigen repeat units results from genetic diversity as summarized here for completely sequenced Escherichia coli genomes, many of which are for pathogenic strains.
